Microbial metabolism in diverse environments - Chromobacterium vaccinii (part 2 of 2)
KEGG pathway cvc01120
Organism: Chromobacterium vaccinii (Prokaryotes > Bacteria > Betaproteobacteria > Chromobacterium)
The steps and any description are KEGG's general ones. This genome's genes are matched to them by orthology.
Only part of this genome's gene assignments is listed here.

## Further reactions
Fumarate + Acetoacetate <=> 4-Fumarylacetoacetate. Acetoacetate + Fumarate <=> 4-Fumarylacetoacetate + H2O (R01364, EC 3.7.1.2). Catalysed by fumarylacetoacetate (FAA) hydrolase: BKX93_17900.
(S)-Malate <=> Glyoxylate. (S)-Malate + CoA <=> Acetyl-CoA + H2O + Glyoxylate (R00472, EC 2.3.3.9). Catalysed by malate synthase: BKX93_07255.
Pyruvate <=> Phosphoenolpyruvate. ATP + Pyruvate <=> ADP + Phosphoenolpyruvate (R00200, EC 2.7.1.40). Catalysed by pyruvate kinase: BKX93_14175.
Pyruvate <=> Acetyl-CoA. Pyruvate + CoA + NAD+ <=> Acetyl-CoA + CO2 + NADH + H+ (R00209, EC 1.2.1.104). Catalysed by pyruvate dehydrogenase E1 component: BKX93_12755; dihydrolipoyl dehydrogenase: BKX93_00415, BKX93_12745, BKX93_18435; pyruvate dehydrogenase E2 component (dihydrolipoyllysine-residue acetyltransferase): BKX93_12750.
Pyruvate <=> Acetyl-CoA. Acetyl-CoA + Formate <=> CoA + Pyruvate (R00212, EC 2.3.1.54). Catalysed by formate C-acetyltransferase: BKX93_20080.
Succinate semialdehyde <=> Succinate. Succinate semialdehyde + NAD+ + H2O <=> Succinate + NADH + H+ (R00713, EC 1.2.1.16, 1.2.1.24). Catalysed by succinate-semialdehyde dehydrogenase / glutarate-semialdehyde dehydrogenase: gabD; succinate-semialdehyde dehydrogenase: BKX93_17025.
Succinate semialdehyde <=> Succinate. Succinate semialdehyde + NADP+ + H2O <=> Succinate + NADPH + H+ (R00714, EC 1.2.1.16, 1.2.1.79). Catalysed by succinate-semialdehyde dehydrogenase / glutarate-semialdehyde dehydrogenase: gabD; succinate-semialdehyde dehydrogenase: BKX93_17025.
(S)-3-Hydroxybutanoyl-CoA <=> Acetoacetyl-CoA. (S)-3-Hydroxybutanoyl-CoA + NADP+ <=> Acetoacetyl-CoA + NADPH + H+ (R01976, EC 1.1.1.157). Catalysed by 3-hydroxybutyryl-CoA dehydrogenase: BKX93_00670.
L-Glutamate <=> L-Glutamine. 2 L-Glutamate + NADP+ <=> L-Glutamine + 2-Oxoglutarate + NADPH + H+ (R00114, EC 1.4.1.13). Catalysed by glutamate synthase (NADPH) large chain: BKX93_17340; glutamate synthase (NADPH) small chain: BKX93_17345.
L-Glutamate <=> 2-Oxoglutarate. L-Glutamate + NAD+ + H2O <=> 2-Oxoglutarate + Ammonia + NADH + H+ (R00243, EC 1.4.1.2). Catalysed by glutamate dehydrogenase: BKX93_06155.
2-Oxoglutarate <=> Succinyl-CoA. 2-Oxoglutarate + CoA + NAD+ <=> Succinyl-CoA + CO2 + NADH + H+ (R08549, EC 1.2.1.105). Catalysed by 2-oxoglutarate dehydrogenase E1 component: BKX93_18420; dihydrolipoyl dehydrogenase: BKX93_00415, BKX93_12745, BKX93_18435; 2-oxoglutarate dehydrogenase E2 component (dihydrolipoamide succinyltransferase): BKX93_18425.
4-Aminobutanoate <=> Succinate semialdehyde. 4-Aminobutanoate + 2-Oxoglutarate <=> Succinate semialdehyde + L-Glutamate (R01648, EC 2.6.1.19). Catalysed by 4-aminobutyrate aminotransferase: BKX93_10390.
L-Glutamate <=> L-Glutamyl-tRNA(Glu). tRNA(Glu) + L-Glutamate + ATP <=> L-Glutamyl-tRNA(Glu) + Diphosphate + AMP (R05578, EC 6.1.1.17). Catalysed by glutamyl-tRNA synthetase: BKX93_23105.
L-Glutamyl-tRNA(Glu) <=> (S)-4-Amino-5-oxopentanoate. L-Glutamyl-tRNA(Glu) + NADPH + H+ <=> (S)-4-Amino-5-oxopentanoate + tRNA(Glu) + NADP+ (R04109, EC 1.2.1.70). Catalysed by glutamyl-tRNA reductase: BKX93_15040.
(S)-4-Amino-5-oxopentanoate <=> 5-Aminolevulinate. 5-Aminolevulinate <=> (S)-4-Amino-5-oxopentanoate (R02272, EC 5.4.3.8). Catalysed by glutamate-1-semialdehyde 2,1-aminomutase: BKX93_15095.
5-Aminolevulinate <=> Porphobilinogen. 2 5-Aminolevulinate <=> Porphobilinogen + 2 H2O (R00036, EC 4.2.1.24). Catalysed by porphobilinogen synthase: BKX93_21470.
Porphobilinogen <=> Hydroxymethylbilane. 4 Porphobilinogen + H2O <=> Hydroxymethylbilane + 4 Ammonia (R00084, EC 2.5.1.61). Catalysed by hydroxymethylbilane synthase: BKX93_15165.
Hydroxymethylbilane <=> Uroporphyrinogen III. Hydroxymethylbilane <=> Uroporphyrinogen III + H2O (R03165, EC 4.2.1.75). Catalysed by uroporphyrinogen-III synthase: BKX93_15170.
Uroporphyrinogen III <=> Precorrin 2. 2 S-Adenosyl-L-methionine + Uroporphyrinogen III <=> 2 S-Adenosyl-L-homocysteine + Precorrin 2 (R03194, EC 2.1.1.107). Catalysed by uroporphyrin-III C-methyltransferase / precorrin-2 dehydrogenase / sirohydrochlorin ferrochelatase: BKX93_10910; uroporphyrin-III C-methyltransferase: BKX93_21005; uroporphyrin-III C-methyltransferase: BKX93_15175.
Precorrin 2 <=> Sirohydrochlorin. Precorrin 2 + NAD+ <=> Sirohydrochlorin + NADH + H+ (R03947, EC 1.3.1.76). Catalysed by uroporphyrin-III C-methyltransferase / precorrin-2 dehydrogenase / sirohydrochlorin ferrochelatase: BKX93_10910.
Isocitrate <=> Glyoxylate. Isocitrate <=> Succinate + Glyoxylate (R00479, EC 4.1.3.1). Catalysed by isocitrate/methylisocitrate lyase: BKX93_21440.
3-Phospho-D-glycerate <=> 3-Phosphonooxypyruvate. 3-Phospho-D-glycerate + NAD+ <=> 3-Phosphonooxypyruvate + NADH + H+ (R01513, EC 1.1.1.95). Catalysed by D-3-phosphoglycerate dehydrogenase / 2-oxoglutarate reductase: BKX93_16245.
D-Fructose 6-phosphate <=> D-Fructose 1,6-bisphosphate. Diphosphate + D-Fructose 6-phosphate <=> Orthophosphate + D-Fructose 1,6-bisphosphate (R00764, EC 2.7.1.90). Catalysed by ATP-dependent phosphofructokinase / diphosphate-dependent phosphofructokinase: BKX93_21935.
D-Ribose 5-phosphate <=> 5-Phospho-alpha-D-ribose 1-diphosphate. ATP + D-Ribose 5-phosphate <=> AMP + 5-Phospho-alpha-D-ribose 1-diphosphate (R01049, EC 2.7.6.1). Catalysed by ribose-phosphate pyrophosphokinase: BKX93_17240.
L-Serine <=> O-Acetyl-L-serine. L-Serine + Acetyl-CoA <=> O-Acetyl-L-serine + CoA (R00586, EC 2.3.1.30). Catalysed by serine O-acetyltransferase: BKX93_15210.
Hydrogen sulfide + O-Acetyl-L-serine <=> Acetate + L-Cysteine. O-Acetyl-L-serine + Hydrogen sulfide <=> L-Cysteine + Acetate (R00897, EC 2.5.1.47). Catalysed by cysteine synthase: BKX93_08675, BKX93_08850.
L-Serine <=> 5,10-Methylenetetrahydromethanopterin. L-Serine + 5,6,7,8-Tetrahydromethanopterin <=> 5,10-Methylenetetrahydromethanopterin + Glycine + H2O (R09099, EC 2.1.2.1). Catalysed by glycine hydroxymethyltransferase: glyA.
2-Phospho-D-glycerate <=> 3-Phospho-D-glycerate (R01518, EC 5.4.2.11, 5.4.2.12). Catalysed by 2,3-bisphosphoglycerate-independent phosphoglycerate mutase: BKX93_07485; 2,3-bisphosphoglycerate-dependent phosphoglycerate mutase: BKX93_06850.
alpha-D-Glucose 6-phosphate <=> beta-D-Fructose 6-phosphate (R02740, EC 5.3.1.9). Catalysed by glucose-6-phosphate isomerase: BKX93_02405, BKX93_14690.
Homogentisate <=> 4-Maleylacetoacetate. Homogentisate + Oxygen <=> 4-Maleylacetoacetate (R02519, EC 1.13.11.5). Catalysed by homogentisate 1,2-dioxygenase: BKX93_17895.
4-Maleylacetoacetate <=> 4-Fumarylacetoacetate (R03181, EC 5.2.1.2). Catalysed by maleylacetoacetate isomerase: BKX93_17905.
4-Hydroxybenzoate <=> Phenol. 4-Hydroxybenzoate <=> Phenol + CO2 (R01238, EC 4.1.1.61). Catalysed by flavin prenyltransferase: BKX93_07415.
Formate <=> CO2. Formate + NAD+ <=> H+ + CO2 + NADH (R00519, EC 1.17.1.9). Catalysed by formate dehydrogenase major subunit: BKX93_10020.
S-(Hydroxymethyl)glutathione <=> S-Formylglutathione. S-(Hydroxymethyl)glutathione + NAD+ <=> S-Formylglutathione + NADH + H+ (R06983, EC 1.1.1.284). Catalysed by S-(hydroxymethyl)glutathione dehydrogenase / alcohol dehydrogenase: BKX93_11670.
S-Formylglutathione <=> Formate. S-Formylglutathione + H2O <=> Formate + Glutathione (R00527, EC 3.1.2.12). Catalysed by S-formylglutathione hydrolase: BKX93_11675.
D-Gluconic acid <=> 6-Phospho-D-gluconate. ATP + D-Gluconic acid <=> ADP + 6-Phospho-D-gluconate (R01737, EC 2.7.1.12). Catalysed by gluconokinase: BKX93_05480.
D-Gluconic acid <=> 2-Keto-D-gluconic acid. D-Gluconic acid + FAD <=> 2-Keto-D-gluconic acid + FADH2 (R01741, EC 1.1.99.3). Catalysed by gluconate 2-dehydrogenase (acceptor) , cytochrome c subunit: BKX93_05985.
L-Aspartate 4-semialdehyde <=> (2S,4S)-4-Hydroxy-2,3,4,5-tetrahydrodipicolinate. L-Aspartate 4-semialdehyde + Pyruvate <=> (2S,4S)-4-Hydroxy-2,3,4,5-tetrahydrodipicolinate + H2O (R10147, EC 4.3.3.7). Catalysed by 4-hydroxy-tetrahydrodipicolinate synthase: BKX93_00480, BKX93_08765.
3-Hydroxypimeloyl-CoA <=> 3-Oxopimeloyl-CoA. 3-Hydroxypimeloyl-CoA + NAD+ <=> 3-Oxopimeloyl-CoA + NADH + H+ (R05305, EC 1.1.1.35). Catalysed by 3-hydroxyacyl-CoA dehydrogenase: BKX93_04140.
3-Oxopimeloyl-CoA <=> Glutaryl-CoA. 3-Oxopimeloyl-CoA + CoA <=> Glutaryl-CoA + Acetyl-CoA (R05586, EC 2.3.1.16). Catalysed by acetyl-CoA acyltransferase: BKX93_04135.
Ammonia <=> L-Glutamine. ATP + L-Glutamate + Ammonia <=> ADP + Orthophosphate + L-Glutamine (R00253, EC 6.3.1.2). Catalysed by glutamine synthetase: BKX93_00350, BKX93_08815, BKX93_15910, BKX93_20265.
Acrylic acid <=> Acrylamide. Acrylic acid + Ammonia <=> Acrylamide + H2O (R05551, EC 3.5.1.4). Catalysed by amidase: BKX93_08265, BKX93_08590, BKX93_10955.
3'-Phosphoadenylyl sulfate <=> Adenylyl sulfate. 3'-Phosphoadenylyl sulfate + H2O <=> Adenylyl sulfate + Orthophosphate (R00508, EC 3.1.3.7). Catalysed by 3'(2'), 5'-bisphosphate nucleotidase: BKX93_21055.
Thiosulfate <=> Sulfite. Thiosulfate + Cyanide ion <=> Sulfite + Thiocyanate (R01931, EC 2.8.1.1). Catalysed by thiosulfate/3-mercaptopyruvate sulfurtransferase: BKX93_16210.
Carbamoyl phosphate <=> Ammonia + CO2. ATP + Ammonia + HCO3- <=> ADP + Carbamoyl phosphate + H2O (R00150, EC 2.7.2.2). Catalysed by carbamate kinase: BKX93_09715.
D-Glucose 1-phosphate <=> UDP-glucose. UTP + D-Glucose 1-phosphate <=> Diphosphate + UDP-glucose (R00289, EC 2.7.7.9). Catalysed by UTP--glucose-1-phosphate uridylyltransferase: BKX93_10260.
UDP-glucose <=> UDP-glucuronate. UDP-glucose + H2O + 2 NAD+ <=> UDP-glucuronate + 2 NADH + 2 H+ (R00286, EC 1.1.1.22). Catalysed by UDPglucose 6-dehydrogenase: BKX93_05910.
O-Phospho-L-serine <=> L-Serine. O-Phospho-L-serine + H2O <=> L-Serine + Orthophosphate (R00582, EC 3.1.3.3). Catalysed by phosphoserine phosphatase: BKX93_08335.
Ethanol <=> Acetaldehyde. Ethanol + NADP+ <=> Acetaldehyde + NADPH + H+ (R00746, EC 1.1.1.2). Catalysed by alcohol dehydrogenase (NADP+): BKX93_11965.
Ethanol <=> Acetaldehyde. Ethanol + NAD+ <=> Acetaldehyde + NADH + H+ (R00754, EC 1.1.1.1). Catalysed by S-(hydroxymethyl)glutathione dehydrogenase / alcohol dehydrogenase: BKX93_11670; acetaldehyde dehydrogenase / alcohol dehydrogenase: BKX93_18790; alcohol dehydrogenase: BKX93_04180; alcohol / (R,R)-butanediol / aldehyde dehydrogenase: BKX93_00495.
D-Fructose 1-phosphate <=> Glycerone phosphate. D-Fructose 1-phosphate <=> Glycerone phosphate + D-Glyceraldehyde (R02568, EC 4.1.2.13). Catalysed by fructose-bisphosphate aldolase, class II: BKX93_14485.
D-Glucose 1-phosphate <=> alpha-D-Glucose. D-Glucose 1-phosphate + H2O <=> alpha-D-Glucose + Orthophosphate (R00947, EC 3.1.3.10). Catalysed by glucose-1-phosphatase: BKX93_21130.
alpha-D-Glucose <=> beta-D-Glucose (R01602, EC 5.1.3.3). Catalysed by aldose 1-epimerase: BKX93_20000.
beta-D-Glucose <=> beta-D-Glucose 6-phosphate. ATP + beta-D-Glucose <=> ADP + beta-D-Glucose 6-phosphate (R01600, EC 2.7.1.2). Catalysed by glucokinase: BKX93_14700.
alpha-D-Glucose <=> alpha-D-Glucose 6-phosphate. ATP + alpha-D-Glucose <=> ADP + alpha-D-Glucose 6-phosphate (R01786, EC 2.7.1.2). Catalysed by glucokinase: BKX93_14700.
D-Glucose 1-phosphate <=> alpha-D-Glucose 6-phosphate (R00959, EC 5.4.2.2). Catalysed by phosphomannomutase / phosphoglucomutase: BKX93_00825.
Butanal <=> Butanoyl-CoA. Butanal + CoA + NAD+ <=> Butanoyl-CoA + NADH + H+ (R01172, EC 1.2.1.10). Catalysed by acetaldehyde dehydrogenase / alcohol dehydrogenase: BKX93_18790.
Cholesterol <=> Cholest-4-en-3-one. Cholesterol + Oxygen <=> Cholest-4-en-3-one + Hydrogen peroxide (R01459, EC 1.1.3.6). Catalysed by cholesterol oxidase: BKX93_01060.
Pyridoxamine <=> Pyridoxal. Pyridoxamine + H2O + Oxygen <=> Pyridoxal + Ammonia + Hydrogen peroxide (R01710, EC 1.4.3.5). Catalysed by pyridoxamine 5'-phosphate oxidase: BKX93_15145.
Pyridoxine <=> Pyridoxal. Pyridoxine + Oxygen <=> Pyridoxal + Hydrogen peroxide (R01711, EC 1.4.3.5). Catalysed by pyridoxamine 5'-phosphate oxidase: BKX93_15145.
L-Homoserine <=> O-Phospho-L-homoserine. ATP + L-Homoserine <=> ADP + O-Phospho-L-homoserine (R01771, EC 2.7.1.39). Catalysed by homoserine kinase type II: BKX93_11500.
O-Phospho-L-homoserine <=> L-Threonine. O-Phospho-L-homoserine + H2O <=> L-Threonine + Orthophosphate (R01466, EC 4.2.3.1). Catalysed by threonine synthase: BKX93_18040.
L-Threonine <=> Glycine. L-Threonine <=> Glycine + Acetaldehyde (R00751, EC 4.1.2.48). Catalysed by threonine aldolase: BKX93_15840.
L-Homoserine <=> L-Aspartate 4-semialdehyde. L-Homoserine + NAD+ <=> L-Aspartate 4-semialdehyde + NADH + H+ (R01773, EC 1.1.1.3). Catalysed by homoserine dehydrogenase: BKX93_18030.
L-Homoserine <=> L-Aspartate 4-semialdehyde. L-Homoserine + NADP+ <=> L-Aspartate 4-semialdehyde + NADPH + H+ (R01775, EC 1.1.1.3). Catalysed by homoserine dehydrogenase: BKX93_18030.
L-Homoserine <=> O-Succinyl-L-homoserine. Succinyl-CoA + L-Homoserine <=> CoA + O-Succinyl-L-homoserine (R01777, EC 2.3.1.46). Catalysed by homoserine O-acetyltransferase/O-succinyltransferase: BKX93_11440.
N-Succinyl-LL-2,6-diaminoheptanedioate <=> LL-2,6-Diaminoheptanedioate. N-Succinyl-LL-2,6-diaminoheptanedioate + H2O <=> Succinate + LL-2,6-Diaminoheptanedioate (R02734, EC 3.5.1.18). Catalysed by succinyl-diaminopimelate desuccinylase: BKX93_20290.
LL-2,6-Diaminoheptanedioate <=> meso-2,6-Diaminoheptanedioate (R02735, EC 5.1.1.7). Catalysed by diaminopimelate epimerase: BKX93_03465.
meso-2,6-Diaminoheptanedioate <=> L-Lysine. meso-2,6-Diaminoheptanedioate <=> L-Lysine + CO2 (R00451, EC 4.1.1.20). Catalysed by diaminopimelate decarboxylase: BKX93_09605, BKX93_10515, BKX93_22135.
D-Fructose <=> D-Fructose 1-phosphate. Protein N(pi)-phospho-L-histidine + D-Fructose <=> Protein histidine + D-Fructose 1-phosphate (R03232, EC 2.7.1.202). Catalysed by fructose PTS system EIIBC or EIIC component: BKX93_01420, BKX93_05975.
2-Carboxy-2,5-dihydro-5-oxofuran-2-acetate <=> 2-Oxo-2,3-dihydrofuran-5-acetate. 2-Carboxy-2,5-dihydro-5-oxofuran-2-acetate <=> 2-Oxo-2,3-dihydrofuran-5-acetate + CO2 (R03470, EC 4.1.1.44). Catalysed by 4-carboxymuconolactone decarboxylase: BKX93_07185.
3-Hydroxy-3-(4-methylpent-3-en-1-yl)glutaryl-CoA <=> 7-Methyl-3-oxo-6-octenoyl-CoA. 3-Hydroxy-3-(4-methylpent-3-en-1-yl)glutaryl-CoA <=> 7-Methyl-3-oxo-6-octenoyl-CoA + Acetate (R08090, EC 4.1.3.4). Catalysed by hydroxymethylglutaryl-CoA lyase: BKX93_21990.
7-Methyl-3-oxo-6-octenoyl-CoA <=> 5-Methylhex-4-enoyl-CoA + Acetyl-CoA. 7-Methyl-3-oxo-6-octenoyl-CoA + CoA <=> 5-Methylhex-4-enoyl-CoA + Acetyl-CoA (R08091, EC 2.3.1.16). Catalysed by acetyl-CoA acyltransferase: BKX93_04135.
5-Methyl-3-oxo-4-hexenoyl-CoA <=> 3-Methylcrotonyl-CoA. 5-Methyl-3-oxo-4-hexenoyl-CoA + CoA <=> 3-Methylcrotonyl-CoA + Acetyl-CoA (R08095, EC 2.3.1.16). Catalysed by acetyl-CoA acyltransferase: BKX93_04135.
4-Hydroxyphenylglyoxylate <=> 4-Hydroxybenzaldehyde. 4-Hydroxyphenylglyoxylate <=> 4-Hydroxybenzaldehyde + CO2 (R02672, EC 4.1.1.7). Catalysed by benzoylformate decarboxylase: BKX93_06260.
O-Phospho-L-serine <=> 3-Phosphonooxypyruvate. O-Phospho-L-serine + 2-Oxoglutarate <=> 3-Phosphonooxypyruvate + L-Glutamate (R04173, EC 2.6.1.52). Catalysed by phosphoserine aminotransferase: BKX93_01380.
2,3,4,5-Tetrahydrodipicolinate <=> (2S,4S)-4-Hydroxy-2,3,4,5-tetrahydrodipicolinate. 2,3,4,5-Tetrahydrodipicolinate + NAD+ + H2O <=> (2S,4S)-4-Hydroxy-2,3,4,5-tetrahydrodipicolinate + NADH + H+ (R04198, EC 1.17.1.8). Catalysed by 4-hydroxy-tetrahydrodipicolinate reductase: BKX93_22270.
2,3,4,5-Tetrahydrodipicolinate <=> (2S,4S)-4-Hydroxy-2,3,4,5-tetrahydrodipicolinate. 2,3,4,5-Tetrahydrodipicolinate + NADP+ + H2O <=> (2S,4S)-4-Hydroxy-2,3,4,5-tetrahydrodipicolinate + NADPH + H+ (R04199, EC 1.17.1.8). Catalysed by 4-hydroxy-tetrahydrodipicolinate reductase: BKX93_22270.
Protoanemonin <=> cis-Acetylacrylate. Protoanemonin + H2O <=> cis-Acetylacrylate (R05510, EC 3.1.1.45). Catalysed by carboxymethylenebutenolidase: BKX93_06815.
2,3,4,5-Tetrahydrodipicolinate <=> N-Succinyl-2-L-amino-6-oxoheptanedioate. Succinyl-CoA + 2,3,4,5-Tetrahydrodipicolinate + H2O <=> CoA + N-Succinyl-2-L-amino-6-oxoheptanedioate (R04365, EC 2.3.1.117). Catalysed by 2,3,4,5-tetrahydropyridine-2,6-dicarboxylate N-succinyltransferase: BKX93_13150.
N-Succinyl-LL-2,6-diaminoheptanedioate <=> N-Succinyl-2-L-amino-6-oxoheptanedioate. N-Succinyl-LL-2,6-diaminoheptanedioate + 2-Oxoglutarate <=> N-Succinyl-2-L-amino-6-oxoheptanedioate + L-Glutamate (R04475, EC 2.6.1.17). Catalysed by N-succinyldiaminopimelate aminotransferase: BKX93_13145.
cis-4-Carboxymethylenebut-2-en-4-olide <=> 2-Maleylacetate. cis-4-Carboxymethylenebut-2-en-4-olide + H2O <=> 2-Maleylacetate (R03893, EC 3.1.1.45). Catalysed by carboxymethylenebutenolidase: BKX93_06815.
Chloroacetic acid <=> Glycolate. Chloroacetic acid + H2O <=> Glycolate + Hydrochloric acid (R05287, EC 3.8.1.2). Catalysed by 2-haloacid dehalogenase: BKX93_11220.
trans-3-Chloro-2-propene-1-ol <=> trans-3-Chloroallyl aldehyde. trans-3-Chloro-2-propene-1-ol + NAD+ <=> trans-3-Chloroallyl aldehyde + NADH + H+ (R05233, EC 1.1.1.1). Catalysed by S-(hydroxymethyl)glutathione dehydrogenase / alcohol dehydrogenase: BKX93_11670; acetaldehyde dehydrogenase / alcohol dehydrogenase: BKX93_18790; alcohol dehydrogenase: BKX93_04180.
cis-3-Chloro-2-propene-1-ol <=> cis-3-Chloroallyl aldehyde. cis-3-Chloro-2-propene-1-ol + NAD+ <=> cis-3-Chloroallyl aldehyde + NADH + H+ (R05234, EC 1.1.1.1). Catalysed by S-(hydroxymethyl)glutathione dehydrogenase / alcohol dehydrogenase: BKX93_11670; acetaldehyde dehydrogenase / alcohol dehydrogenase: BKX93_18790; alcohol dehydrogenase: BKX93_04180.
Benzoylacetyl-CoA <=> Benzoyl-CoA. Benzoylacetyl-CoA + CoA <=> Benzoyl-CoA + Acetyl-CoA (R05506, EC 2.3.1.16). Catalysed by acetyl-CoA acyltransferase: BKX93_04135.
cis-2-Chloro-4-carboxymethylenebut-2-en-1,4-olide <=> 2-Chloromaleylacetate. cis-2-Chloro-4-carboxymethylenebut-2-en-1,4-olide + H2O <=> 2-Chloromaleylacetate (R05511, EC 3.1.1.45). Catalysed by carboxymethylenebutenolidase: BKX93_06815.
trans-4-Carboxymethylenebut-2-en-4-olide <=> 2-Maleylacetate. trans-4-Carboxymethylenebut-2-en-4-olide + H2O <=> 2-Maleylacetate (R06838, EC 3.1.1.45). Catalysed by carboxymethylenebutenolidase: BKX93_06815.
N-Cyclohexylformamide <=> Cyclohexyl isocyanide. N-Cyclohexylformamide <=> Cyclohexyl isocyanide + H2O (R05771, EC 4.2.1.103). Catalysed by cyclohexyl-isocyanide hydratase: BKX93_19500.
2,5-Dichloro-carboxymethylenebut-2-en-4-olide <=> 2,5-Dichloro-4-oxohex-2-enedioate. 2,5-Dichloro-carboxymethylenebut-2-en-4-olide + H2O <=> 2,5-Dichloro-4-oxohex-2-enedioate (R06835, EC 3.1.1.45). Catalysed by carboxymethylenebutenolidase: BKX93_06815.
1-Hydroxymethylnaphthalene <=> 1-Naphthaldehyde. 1-Hydroxymethylnaphthalene + NAD+ <=> 1-Naphthaldehyde + NADH + H+ (R06917, EC 1.1.1.1). Catalysed by S-(hydroxymethyl)glutathione dehydrogenase / alcohol dehydrogenase: BKX93_11670; acetaldehyde dehydrogenase / alcohol dehydrogenase: BKX93_18790; alcohol dehydrogenase: BKX93_04180.
(2-Naphthyl)methanol <=> 2-Naphthaldehyde. (2-Naphthyl)methanol + NAD+ <=> 2-Naphthaldehyde + NADH + H+ (R06927, EC 1.1.1.1). Catalysed by S-(hydroxymethyl)glutathione dehydrogenase / alcohol dehydrogenase: BKX93_11670; acetaldehyde dehydrogenase / alcohol dehydrogenase: BKX93_18790; alcohol dehydrogenase: BKX93_04180.
2-Phenylacetamide <=> Phenylacetic acid. 2-Phenylacetamide + H2O <=> Phenylacetic acid + Ammonia (R02540, EC 3.5.1.4). Catalysed by amidase: BKX93_08265, BKX93_08590, BKX93_10955.
alpha-Oxo-benzeneacetic acid <=> Benzaldehyde. alpha-Oxo-benzeneacetic acid <=> Benzaldehyde + CO2 (R01764, EC 4.1.1.7). Catalysed by benzoylformate decarboxylase: BKX93_06260.
Benzamide <=> Benzoate. Benzamide + H2O <=> Benzoate + Ammonia (R05590, EC 3.5.1.4). Catalysed by amidase: BKX93_08265, BKX93_08590, BKX93_10955.
Trinitrotoluene <=> 4-Hydroxylamino-2,6-dinitrotoluene. Trinitrotoluene + 2 NADPH + 2 H+ <=> 4-Hydroxylamino-2,6-dinitrotoluene + 2 NADP+ + H2O (R08014, EC 1.-.-.-). Catalysed by nitroreductase / dihydropteridine reductase: BKX93_01200; N-ethylmaleimide reductase: BKX93_08255.
Trinitrotoluene <=> 4-Hydroxylamino-2,6-dinitrotoluene. Trinitrotoluene + 2 NADH + 2 H+ <=> 4-Hydroxylamino-2,6-dinitrotoluene + 2 NAD+ + H2O (R08017, EC 1.-.-.-). Catalysed by nitroreductase / dihydropteridine reductase: BKX93_01200; N-ethylmaleimide reductase: BKX93_08255.
Trinitrotoluene <=> 2-Hydroxylamino-4,6-dinitrotoluene. Trinitrotoluene + 2 NADH + 2 H+ <=> 2-Hydroxylamino-4,6-dinitrotoluene + 2 NAD+ + H2O (R08042, EC 1.-.-.-). Catalysed by nitroreductase / dihydropteridine reductase: BKX93_01200; N-ethylmaleimide reductase: BKX93_08255.
5-Fluoromuconolactone <=> 2-Maleylacetate. 5-Fluoromuconolactone + H2O <=> 2-Maleylacetate + Hydrofluoric acid (R08120, EC 3.1.1.45). Catalysed by carboxymethylenebutenolidase: BKX93_06815.
4-Fluoromuconolactone <=> 2-Maleylacetate. 4-Fluoromuconolactone + H2O <=> 2-Maleylacetate + Hydrofluoric acid (R08121, EC 3.1.1.45). Catalysed by carboxymethylenebutenolidase: BKX93_06815.
2,3,5-Trichlorodienelactone <=> 2,3,5-Trichloromaleylacetate. 2,3,5-Trichlorodienelactone + H2O <=> 2,3,5-Trichloromaleylacetate (R09136, EC 3.1.1.45). Catalysed by carboxymethylenebutenolidase: BKX93_06815.
3-Chloro-2-methyldienelactone <=> 3-Chloro-2-methylmaleylacetate. 3-Chloro-2-methyldienelactone + H2O <=> 3-Chloro-2-methylmaleylacetate (R09220, EC 3.1.1.45). Catalysed by carboxymethylenebutenolidase: BKX93_06815.
2-Chloro-5-methyl-cis-dienelactone <=> 2-Chloro-5-methylmaleylacetate. 2-Chloro-5-methyl-cis-dienelactone + H2O <=> 2-Chloro-5-methylmaleylacetate (R09222, EC 3.1.1.45). Catalysed by carboxymethylenebutenolidase: BKX93_06815.
Methanesulfonic acid <=> Sulfite. Methanesulfonic acid + Reduced FMN + Oxygen <=> FMN + Sulfite + H2O + Formaldehyde (R10206, EC 1.14.14.34, 1.14.14.5). Catalysed by alkanesulfonate monooxygenase: BKX93_17160.
3,24-Dioxocholest-4-en-26-oyl-CoA <=> 3-Oxochol-4-en-24-oyl-CoA. 3,24-Dioxocholest-4-en-26-oyl-CoA + CoA <=> 3-Oxochol-4-en-24-oyl-CoA + Propanoyl-CoA (R13467, EC 2.3.1.16). Catalysed by acetyl-CoA acyltransferase: BKX93_04135.
3,22-Dioxochol-4-en-24-oyl-CoA <=> 3-Oxopregnene-20-carboxyl-CoA. 3,22-Dioxochol-4-en-24-oyl-CoA + CoA <=> 3-Oxopregnene-20-carboxyl-CoA + Acetyl-CoA (R13471, EC 2.3.1.16). Catalysed by acetyl-CoA acyltransferase: BKX93_04135.
3-[(3aS,4S,5R,7aS)-5-Hydroxy-7a-methyl-1-oxooctahydro-1H-inden-4-yl]-3-oxopropanoyl-CoA <=> (3aS,4S,5R,7aS)-5-Hydroxy-7a-methyl-1-oxooctahydro-1H-indene-4-carboxyl-CoA + Acetyl-CoA. 3-[(3aS,4S,5R,7aS)-5-Hydroxy-7a-methyl-1-oxooctahydro-1H-inden-4-yl]-3-oxopropanoyl-CoA + CoA <=> (3aS,4S,5R,7aS)-5-Hydroxy-7a-methyl-1-oxooctahydro-1H-indene-4-carboxyl-CoA + Acetyl-CoA (R13479, EC 2.3.1.16). Catalysed by acetyl-CoA acyltransferase: BKX93_04135.
9-Carboxy-6-methyl-3,7-dioxononanoyl-CoA <=> 7-Carboxy-4-methyl-5-oxoheptanoyl-CoA. 9-Carboxy-6-methyl-3,7-dioxononanoyl-CoA + CoA <=> 7-Carboxy-4-methyl-5-oxoheptanoyl-CoA + Acetyl-CoA (R13483, EC 2.3.1.16). Catalysed by acetyl-CoA acyltransferase: BKX93_04135.

## Modules complete in this genome
Pentose phosphate pathway, non-oxidative phase, fructose-6P => ribose-5P (M00007)
Entner-Doudoroff pathway, glucose-6P => glyceraldehyde-3P + pyruvate (M00008)
Assimilatory nitrate reduction, nitrate => ammonia (M00531)
Phosphate acetyltransferase-acetate kinase pathway, acetyl-CoA => acetate (M00579)
CAM (Crassulacean acid metabolism), dark (M00168)
Methylcitrate cycle (M00982)
